# Cardiolipin Biosynthesis CL(10:0/12:0/22:1(11Z)/28:1(9Z)) (PW003964)

Organism: Saccharomyces cerevisiae S288C
Source: YMDB

## Proteins
Probable 1-acyl-sn-glycerol-3-phosphate acyltransferase (SLC1, YDL052C, P33333); Glycerol-3-phosphate O-acyltransferase 1 (GPT1, YBL011W, P32784); Glycerol-3-phosphate O-acyltransferase 2 (GPT2, YKR067W, P36148); Lysophospholipid acyltransferase (ALE1, YOR175C, Q08548); CDP-diacylglycerol--glycerol-3-phosphate 3-phosphatidyltransferase (PGS1, YCL004W, P25578); Phosphatidate cytidylyltransferase (CDS1, YBR029C, P38221); Cardiolipin synthase (CRD1, YDL142C, Q07560); Lipase 5 (TGL5, YOR081C, Q12043); Lipase 4 (TGL4, YKR089C, P36165); Phosphatidylglycerophosphatase GEP4, mitochondrial (GEP4, YHR100C, P38812); Taz1p (N1NWI7); Cld1p (N1P9W4); Mitochondrial distribution and morphology protein 35 (MDM35, YKL053C-A, O60200); Mitochondrial distribution and morphology protein 10 (MDM10, YAL010C, P18409); Maintenance of mitochondrial morphology protein 1 (MMM1, YLL006W, P41800); Mitochondrial distribution and morphology protein 34 (MDM34, YGL219C, P53083); Phosphatidate cytidylyltransferase, mitochondrial (TAM41, YGR046W, P53230); Protein UPS1, mitochondrial (UPS1, YLR193C, Q05776); Lysophosphatidic acid:oleoyl-CoA acyltransferase 1 (LOA1, YPR139C, Q06508); Mitochondrial distribution and morphology protein 12 (MDM12, YOL009C, Q92328)

## Metabolites
Coenzyme A; Glycerol 3-phosphate; Pyrophosphate; LPA(16:0/0:0); Cytidine triphosphate; Palmityl-CoA; Dihydroxyacetone phosphate; Cytidine monophosphate; NADPH; NADP; hexadec-2-enoyl-CoA; palmitoyl-CoA; hydron; water; phosphate; PA(16:0/16:1(9Z)); CL(10:0/12:0/22:1(11Z)/28:1(9Z)); 1-MLCL(0:0/16:0/16:0/16:0); 2-MLCL(16:0/16:0/16:0/0:0); CDP-DG(10:0/12:0); CDP-DG(16:0/16:0); PA(10:0/12:0); PGP(16:0/16:0); PG(16:0/16:0); Glycerone phosphate

## Reactions of these enzymes among the pathway's metabolites
1. CDP-DG(16:0/16:0) + Glycerol 3-phosphate => PGP(16:0/16:0) + hydron + Cytidine monophosphate; enzyme: CDP-diacylglycerol--glycerol-3-phosphate 3-phosphatidyltransferase (PGS1)
2. PGP(16:0/16:0) + water => phosphate + PG(16:0/16:0); enzyme: Phosphatidylglycerophosphatase GEP4, mitochondrial (GEP4)
3. PG(16:0/16:0) + CDP-DG(16:0/16:0) => Cytidine monophosphate + Hydrogen Ion + CL(10:0/12:0/22:1(11Z)/28:1(9Z)); enzyme: Cardiolipin synthase (CRD1)
4. CL(10:0/12:0/22:1(11Z)/28:1(9Z)) => 1-MLCL(0:0/16:0/16:0/16:0); enzyme: Cld1p (N1P9W4)
5. PA(10:0/12:0) + Hydrogen Ion + Cytidine triphosphate => Pyrophosphate + CDP-DG(10:0/12:0); enzyme: Phosphatidate cytidylyltransferase (CDS1), Phosphatidate cytidylyltransferase, mitochondrial (TAM41)
6. CDP-DG(10:0/12:0) + Glycerol 3-phosphate => PGP(16:0/16:0) + Hydrogen Ion + Cytidine monophosphate; enzyme: CDP-diacylglycerol--glycerol-3-phosphate 3-phosphatidyltransferase (PGS1)
7. 2-MLCL(16:0/16:0/16:0/0:0) => CL(10:0/12:0/22:1(11Z)/28:1(9Z)); enzyme: Taz1p (N1NWI7)